AGORA2 Lysinibacillus sphaericus C3 41: Fatty acid synthesis
Organism: Lysinibacillus sphaericus C3 41
125 reactions and 30 genes.
Reactions are grouped by the subsystem they have in other AGORA2 strains.

- cis-dec-3-enoyl-[acyl-carrier protein] (n-C10:1) + H+ + Malonyl-[acyl-carrier protein] => 3-oxo-cis-dodec-5-enoyl-[acyl-carrier protein] + acyl carrier protein + CO2 in the cytoplasm. 3-oxoacyl-[acyl-carrier-protein] synthase (n-C12:1) (EC 2.3.1.41), no gene assigned.
- H+ + Malonyl-[acyl-carrier protein] + cis-tetradec-7-enoyl-[acyl-carrier protein] (n-C14:1) => 3-oxo-cis-palm-9-eoyl-[acyl-carrier protein] + acyl carrier protein + CO2 in the cytoplasm. 3-oxoacyl-[acyl-carrier-protein] synthase (n-C16:1) (EC 2.3.1.41), no gene assigned.
- H+ + cis-hexadec-9-enoyl-[acyl-carrier protein] (n-C16:1) + Malonyl-[acyl-carrier protein] => 3-oxo-cis-vacc-11-enoyl-[acyl-carrier protein] + acyl carrier protein + CO2 in the cytoplasm. 3-oxoacyl-[acyl-carrier-protein] synthase (n-C18:1) (EC 2.3.1.41), no gene assigned.
- 2-methylpropionyl-ACP,isobutyryl-ACP + H+ + Malonyl-[acyl-carrier protein] => 4-methyl-3-oxo-pentanoyl-ACP + acyl carrier protein + CO2 in the cytoplasm. 2-methylpropionyl-ACPmalonyl-[acyl-carrier-protein] C-acyltransferase (decarboxylating) (EC 2.3.1.41), encoded by (g.1506.peg.656 or g.1506.peg.2273) and g.1506.peg.530. MetaNetX MNXR47568.
- 4-methyl-3-oxo-pentanoyl-ACP + H+ + NADPH <=> 4-methyl-3-hydroxy-pentanoyl-ACP + NADP+ in the cytoplasm. 4-methyl-3-oxo-pentanoyl-ACPNADP+ oxidoreductase (EC 1.1.1.100), encoded by g.1506.peg.3142 or g.1506.peg.442 or g.1506.peg.2730 or g.1506.peg.1127 or g.1506.peg.4580 or g.1506.peg.1667 or g.1506.peg.2568 or g.1506.peg.177 or g.1506.peg.4281. MetaNetX MNXR27684.
- 3-methylbutanoyl-ACP,isovaleryl-ACP + H+ + Malonyl-[acyl-carrier protein] => 5-methyl-3-oxo-hexanoyl-ACP + acyl carrier protein + CO2 in the cytoplasm. 3-methylbutanoyl-ACPmalonyl-[acyl-carrier-protein] C-acyltransferase (decarboxylating) (EC 2.3.1.41), encoded by (g.1506.peg.656 or g.1506.peg.2273) and g.1506.peg.530. MetaNetX MNXR47561.
- 5-methyl-3-oxo-hexanoyl-ACP + H+ + NADPH <=> 5-methyl-3-hydroxy-hexanoyl-ACP + NADP+ in the cytoplasm. 5-methyl-3-oxo-hexanoyl-ACPNADP+ oxidoreductase (EC 1.1.1.100), encoded by g.1506.peg.4281 or g.1506.peg.177 or g.1506.peg.2568 or g.1506.peg.1667 or g.1506.peg.4580 or g.1506.peg.1127 or g.1506.peg.2730 or g.1506.peg.3142 or g.1506.peg.442. MetaNetX MNXR27659.
- 5-methyl-3-hydroxy-hexanoyl-ACP => 5-methyl-trans-hex-2-enoyl-ACP + H2O in the cytoplasm. 5-methyl-3-hydroxy-hexanoyl-ACP hydro-lyase (EC 4.2.1.59), no gene assigned. MetaNetX MNXR27660.
- 5-methyl-trans-hex-2-enoyl-ACP + H+ + NADH => 5-methyl-hexanoyl-ACP + NAD+ in the cytoplasm. 5-methyl-trans-hex-2-enoyl-ACPNAD+ oxidoreductase (A-specific) (EC 1.3.1.9), encoded by g.1506.peg.1152. MetaNetX MNXR27713.
- 5-methyl-hexanoyl-ACP + H+ + Malonyl-[acyl-carrier protein] => 7-methyl-3-oxo-octanoyl-ACP + acyl carrier protein + CO2 in the cytoplasm. 5-methyl-hexanoyl-ACPmalonyl-[acyl-carrier-protein] C-acyltransferase (decarboxylating) (EC 2.3.1.41), encoded by g.1506.peg.530 and (g.1506.peg.2273 or g.1506.peg.656). MetaNetX MNXR47562.
- 7-methyl-3-oxo-octanoyl-ACP + H+ + NADPH <=> 7-methyl-3-hydroxy-octanoyl-ACP + NADP+ in the cytoplasm. 7-methyl-3-oxo-octanoyl-ACPNADP+ oxidoreductase (EC 1.1.1.100), encoded by g.1506.peg.1667 or g.1506.peg.4580 or g.1506.peg.4281 or g.1506.peg.177 or g.1506.peg.2568 or g.1506.peg.442 or g.1506.peg.3142 or g.1506.peg.1127 or g.1506.peg.2730. MetaNetX MNXR27663.
- 7-methyl-3-hydroxy-octanoyl-ACP => 7-methyl-trans-oct-2-enoyl-ACP + H2O in the cytoplasm. 7-methyl-3-hydroxy-octanoyl-ACP hydro-lyase (EC 4.2.1.59), no gene assigned. MetaNetX MNXR27664.
- 7-methyl-trans-oct-2-enoyl-ACP + H+ + NADH => 7-methyl-octanoyl-ACP + NAD+ in the cytoplasm. 7-methyl-trans-oct-2-enoyl-ACPNAD+ oxidoreductase (A-specific) (EC 1.3.1.9), encoded by g.1506.peg.1152. MetaNetX MNXR27714.
- 7-methyl-octanoyl-ACP + H+ + Malonyl-[acyl-carrier protein] => 9-methyl-3-oxo-decanoyl-ACP + acyl carrier protein + CO2 in the cytoplasm. 7-methyl-octanoyl-ACPmalonyl-[acyl-carrier-protein] C-acyltransferase (decarboxylating) (EC 2.3.1.41), encoded by (g.1506.peg.2273 or g.1506.peg.656) and g.1506.peg.530. MetaNetX MNXR47563.
- 9-methyl-3-oxo-decanoyl-ACP + H+ + NADPH <=> 9-methyl-3-hydroxy-decanoyl-ACP + NADP+ in the cytoplasm. 9-methyl-3-oxo-decanoyl-ACPNADP+ oxidoreductase (EC 1.1.1.100), encoded by g.1506.peg.177 or g.1506.peg.4281 or g.1506.peg.2568 or g.1506.peg.4580 or g.1506.peg.1667 or g.1506.peg.1127 or g.1506.peg.2730 or g.1506.peg.3142 or g.1506.peg.442. MetaNetX MNXR27667.
- 9-methyl-3-hydroxy-decanoyl-ACP => 9-methyl-trans-dec-2-enoyl-ACP + H2O in the cytoplasm. 9-methyl-3-hydroxy-decanoyl-ACP hydro-lyase (EC 4.2.1.59), no gene assigned. MetaNetX MNXR27668.
- 9-methyl-trans-dec-2-enoyl-ACP + H+ + NADH => 9-methyl-decanoyl-ACP + NAD+ in the cytoplasm. 9-methyl-trans-dec-2-enoyl-ACPNAD+ oxidoreductase (A-specific) (EC 1.3.1.9), encoded by g.1506.peg.1152. MetaNetX MNXR27715.
- 9-methyl-decanoyl-ACP + H+ + Malonyl-[acyl-carrier protein] => 11-methyl-3-oxo-dodecanoyl-ACP + acyl carrier protein + CO2 in the cytoplasm. 9-methyl-decanoyl-ACPmalonyl-[acyl-carrier-protein] C-acyltransferase (decarboxylating) (EC 2.3.1.41), encoded by g.1506.peg.530 and (g.1506.peg.2273 or g.1506.peg.656). MetaNetX MNXR47564.
- 11-methyl-3-oxo-dodecanoyl-ACP + H+ + NADPH <=> 11-methyl-3-hydroxy-dodecanoyl-ACP + NADP+ in the cytoplasm. 11-methyl-3-oxo-dodecanoyl-ACPNADP+ oxidoreductase (EC 1.1.1.100), encoded by g.1506.peg.4281 or g.1506.peg.177 or g.1506.peg.2568 or g.1506.peg.1667 or g.1506.peg.4580 or g.1506.peg.1127 or g.1506.peg.2730 or g.1506.peg.3142 or g.1506.peg.442. MetaNetX MNXR27671.
- 11-methyl-3-hydroxy-dodecanoyl-ACP => 11-methyl-trans-dodec-2-enoyl-ACP + H2O in the cytoplasm. 11-methyl-3-hydroxy-dodecanoyl-ACP hydro-lyase (EC 4.2.1.59), no gene assigned. MetaNetX MNXR27672.
- 11-methyl-trans-dodec-2-enoyl-ACP + H+ + NADH => 11-methyl-dodecanoyl-ACP + NAD+ in the cytoplasm. 11-methyl-trans-dodec-2-enoyl-ACPNAD+ oxidoreductase (A-specific) (EC 1.3.1.9), encoded by g.1506.peg.1152. MetaNetX MNXR27716.
- 11-methyl-dodecanoyl-ACP + H+ + Malonyl-[acyl-carrier protein] => 13-methyl-3-oxo-tetra-decanoyl-ACP + acyl carrier protein + CO2 in the cytoplasm. 11-methyl-dodecanoyl-ACPmalonyl-[acyl-carrier-protein] C-acyltransferase (decarboxylating) (EC 2.3.1.41), encoded by (g.1506.peg.656 or g.1506.peg.2273) and g.1506.peg.530. MetaNetX MNXR47565.
- 13-methyl-3-oxo-tetra-decanoyl-ACP + H+ + NADPH <=> 13-methyl-3-hydroxy-tetra-decanoyl-ACP + NADP+ in the cytoplasm. 13-methyl-3-oxo-tetra-decanoyl-ACPNADP+ oxidoreductase (EC 1.1.1.100), encoded by g.1506.peg.2730 or g.1506.peg.1127 or g.1506.peg.442 or g.1506.peg.3142 or g.1506.peg.2568 or g.1506.peg.4281 or g.1506.peg.177 or g.1506.peg.1667 or g.1506.peg.4580. MetaNetX MNXR27675.
- 13-methyl-3-hydroxy-tetra-decanoyl-ACP => 13-methyl-trans-tetra-dec-2-enoyl-ACP + H2O in the cytoplasm. 13-methyl-3-hydroxy-tetra-decanoyl-ACP hydro-lyase (EC 4.2.1.59), no gene assigned. MetaNetX MNXR27676.
- 13-methyl-trans-tetra-dec-2-enoyl-ACP + H+ + NADH => 13-methyl-tetra-decanoyl-ACP + NAD+ in the cytoplasm. 13-methyl-trans-tetra-dec-2-enoyl-ACPNAD+ oxidoreductase (A-specific) (EC 1.3.1.9), encoded by g.1506.peg.1152. MetaNetX MNXR27717.
- 13-methyl-tetra-decanoyl-ACP + H+ + Malonyl-[acyl-carrier protein] => 15-methyl-3-oxo-hexa-decanoyl-ACP + acyl carrier protein + CO2 in the cytoplasm. 13-methyl-tetra-decanoyl-ACPmalonyl-[acyl-carrier-protein] C-acyltransferase (decarboxylating) (EC 2.3.1.41), encoded by (g.1506.peg.656 or g.1506.peg.2273) and g.1506.peg.530. MetaNetX MNXR47566.
- 15-methyl-3-oxo-hexa-decanoyl-ACP + H+ + NADPH <=> 15-methyl-3-hydroxy-hexa-decanoyl-ACP + NADP+ in the cytoplasm. 15-methyl-3-oxo-hexa-decanoyl-ACPNADP+ oxidoreductase (EC 1.1.1.100), encoded by g.1506.peg.2568 or g.1506.peg.177 or g.1506.peg.4281 or g.1506.peg.4580 or g.1506.peg.1667 or g.1506.peg.2730 or g.1506.peg.1127 or g.1506.peg.442 or g.1506.peg.3142. MetaNetX MNXR27679.
- 15-methyl-3-hydroxy-hexa-decanoyl-ACP => 15-methyl-trans-hexa-dec-2-enoyl-ACP + H2O in the cytoplasm. 15-methyl-3-hydroxy-hexa-decanoyl-ACP hydro-lyase (EC 4.2.1.59), no gene assigned. MetaNetX MNXR27680.
- 15-methyl-trans-hexa-dec-2-enoyl-ACP + H+ + NADH => 15-methyl-hexa-decanoyl-ACP + NAD+ in the cytoplasm. 15-methyl-trans-hexa-dec-2-enoyl-ACPNAD+ oxidoreductase (A-specific) (EC 1.3.1.9), encoded by g.1506.peg.1152. MetaNetX MNXR27718.
- 2-methylbutanoyl-ACP,2-methylbutyryl-ACP + H+ + Malonyl-[acyl-carrier protein] => 4-methyl-3-oxo-hexanoyl-ACP + acyl carrier protein + CO2 in the cytoplasm. 4-methyl-3-oxo-hexanoyl-ACPmalonyl-[acyl-carrier-protein] C-acyltransferase (decarboxylating) (EC 2.3.1.41), encoded by g.1506.peg.530 and (g.1506.peg.656 or g.1506.peg.2273). MetaNetX MNXR47554.
- 4-methyl-3-oxo-hexanoyl-ACP + H+ + NADPH <=> 4-methyl-3-hydroxy-hexanoyl-ACP + NADP+ in the cytoplasm. 4-methyl-3-oxo-hexanoyl-ACPNADP+ oxidoreductase (EC 1.1.1.100), encoded by g.1506.peg.442 or g.1506.peg.3142 or g.1506.peg.2730 or g.1506.peg.1127 or g.1506.peg.4580 or g.1506.peg.1667 or g.1506.peg.2568 or g.1506.peg.177 or g.1506.peg.4281. MetaNetX MNXR27634.
- 4-methyl-3-hydroxy-hexanoyl-ACP => 4-methyl-trans-hex-2-enoyl-ACP + H2O in the cytoplasm. 4-methyl-3-hydroxy-hexanoyl-ACP hydro-lyase (EC 4.2.1.59), no gene assigned. MetaNetX MNXR27635.
- 4-methyl-trans-hex-2-enoyl-ACP + H+ + NADH => 4-methyl-hexanoyl-ACP + NAD+ in the cytoplasm. 4-methyl-trans-hex-2-enoyl-ACPNAD+ oxidoreductase (A-specific) (EC 1.3.1.9), encoded by g.1506.peg.1152. MetaNetX MNXR27707.
- 4-methyl-hexanoyl-ACP + H+ + Malonyl-[acyl-carrier protein] => 6-methyl-3-oxo-octanoyl-ACP + acyl carrier protein + CO2 in the cytoplasm. 4-methyl-hexanoyl-ACPmalonyl-[acyl-carrier-protein] C-acyltransferase (decarboxylating) (EC 2.3.1.41), encoded by (g.1506.peg.2273 or g.1506.peg.656) and g.1506.peg.530. MetaNetX MNXR47555.
- 6-methyl-3-oxo-octanoyl-ACP + H+ + NADPH <=> 6-methyl-3-hydroxy-octanoyl-ACP + NADP+ in the cytoplasm. 6-methyl-3-oxo-octanoyl-ACPNADP+ oxidoreductase (EC 1.1.1.100), encoded by g.1506.peg.1667 or g.1506.peg.4580 or g.1506.peg.2568 or g.1506.peg.4281 or g.1506.peg.177 or g.1506.peg.442 or g.1506.peg.3142 or g.1506.peg.2730 or g.1506.peg.1127. MetaNetX MNXR27638.
- 6-methyl-3-hydroxy-octanoyl-ACP => 6-methyl-trans-oct-2-enoyl-ACP + H2O in the cytoplasm. 6-methyl-3-hydroxy-octanoyl-ACP hydro-lyase (EC 4.2.1.59), no gene assigned. MetaNetX MNXR27639.
- 6-methyl-trans-oct-2-enoyl-ACP + H+ + NADH => 6-methyl-octanoyl-ACP + NAD+ in the cytoplasm. 6-methyl-trans-oct-2-enoyl-ACPNAD+ oxidoreductase (A-specific) (EC 1.3.1.9), encoded by g.1506.peg.1152. MetaNetX MNXR27708.
- 6-methyl-octanoyl-ACP + H+ + Malonyl-[acyl-carrier protein] => 8-methyl-3-oxo-decanoyl-ACP + acyl carrier protein + CO2 in the cytoplasm. 6-methyl-octanoyl-ACPmalonyl-[acyl-carrier-protein] C-acyltransferase (decarboxylating) (EC 2.3.1.41), encoded by g.1506.peg.530 and (g.1506.peg.2273 or g.1506.peg.656). MetaNetX MNXR47556.
- 8-methyl-3-oxo-decanoyl-ACP + H+ + NADPH <=> 8-methyl-3-hydroxy-decanoyl-ACP + NADP+ in the cytoplasm. 8-methyl-3-oxo-decanoyl-ACPNADP+ oxidoreductase (EC 1.1.1.100), encoded by g.1506.peg.1127 or g.1506.peg.2730 or g.1506.peg.442 or g.1506.peg.3142 or g.1506.peg.177 or g.1506.peg.4281 or g.1506.peg.2568 or g.1506.peg.4580 or g.1506.peg.1667. MetaNetX MNXR27642.
- 8-methyl-3-hydroxy-decanoyl-ACP => 8-methyl-trans-dec-2-enoyl-ACP + H2O in the cytoplasm. 8-methyl-3-hydroxy-decanoyl-ACP hydro-lyase (EC 4.2.1.59), no gene assigned. MetaNetX MNXR27643.
- 8-methyl-trans-dec-2-enoyl-ACP + H+ + NADH => 8-methyl-decanoyl-ACP + NAD+ in the cytoplasm. 8-methyl-trans-dec-2-enoyl-ACPNAD+ oxidoreductase (A-specific) (EC 1.3.1.9), encoded by g.1506.peg.1152. MetaNetX MNXR27709.
- 8-methyl-decanoyl-ACP + H+ + Malonyl-[acyl-carrier protein] => 10-methyl-3-oxo-dodecanoyl-ACP + acyl carrier protein + CO2 in the cytoplasm. 8-methyl-decanoyl-ACPmalonyl-[acyl-carrier-protein] C-acyltransferase (decarboxylating) (EC 2.3.1.41), encoded by (g.1506.peg.656 or g.1506.peg.2273) and g.1506.peg.530. MetaNetX MNXR47557.
- 10-methyl-3-oxo-dodecanoyl-ACP + H+ + NADPH <=> 10-methyl-3-hydroxy-dodecanoyl-ACP + NADP+ in the cytoplasm. 10-methyl-3-oxo-dodecanoyl-ACPNADP+ oxidoreductase (EC 1.1.1.100), encoded by g.1506.peg.4580 or g.1506.peg.1667 or g.1506.peg.177 or g.1506.peg.4281 or g.1506.peg.2568 or g.1506.peg.3142 or g.1506.peg.442 or g.1506.peg.1127 or g.1506.peg.2730. MetaNetX MNXR27646.
- 10-methyl-3-hydroxy-dodecanoyl-ACP => 10-methyl-trans-dodec-2-enoyl-ACP + H2O in the cytoplasm. 10-methyl-3-hydroxy-dodecanoyl-ACP hydro-lyase (EC 4.2.1.59), no gene assigned. MetaNetX MNXR27647.
- 10-methyl-trans-dodec-2-enoyl-ACP + H+ + NADH => 10-methyl-dodecanoyl-ACP + NAD+ in the cytoplasm. 10-methyl-trans-dodec-2-enoyl-ACPNAD+ oxidoreductase (A-specific) (EC 1.3.1.9), encoded by g.1506.peg.1152. MetaNetX MNXR27710.
- 10-methyl-dodecanoyl-ACP + H+ + Malonyl-[acyl-carrier protein] => 12-methyl-3-oxo-tetra-decanoyl-ACP + acyl carrier protein + CO2 in the cytoplasm. 10-methyl-dodecanoyl-ACPmalonyl-[acyl-carrier-protein] C-acyltransferase (decarboxylating) (EC 2.3.1.41), encoded by (g.1506.peg.2273 or g.1506.peg.656) and g.1506.peg.530. MetaNetX MNXR47558.
- 12-methyl-3-oxo-tetra-decanoyl-ACP + H+ + NADPH <=> 12-methyl-3-hydroxy-tetra-decanoyl-ACP + NADP+ in the cytoplasm. 12-methyl-3-oxo-tetra-decanoyl-ACPNADP+ oxidoreductase (EC 1.1.1.100), encoded by g.1506.peg.1667 or g.1506.peg.4580 or g.1506.peg.4281 or g.1506.peg.177 or g.1506.peg.2568 or g.1506.peg.442 or g.1506.peg.3142 or g.1506.peg.1127 or g.1506.peg.2730. MetaNetX MNXR27650.
- 12-methyl-3-hydroxy-tetra-decanoyl-ACP => 12-methyl-trans-tetra-dec-2-enoyl-ACP + H2O in the cytoplasm. 12-methyl-3-hydroxy-tetra-decanoyl-ACP hydro-lyase (EC 4.2.1.59), no gene assigned. MetaNetX MNXR27651.
- 12-methyl-trans-tetra-dec-2-enoyl-ACP + H+ + NADH => 12-methyl-tetra-decanoyl-ACP + NAD+ in the cytoplasm. 12-methyl-trans-tetra-dec-2-enoyl-ACPNAD+ oxidoreductase (A-specific) (EC 1.3.1.9), encoded by g.1506.peg.1152. MetaNetX MNXR27711.
- 12-methyl-tetra-decanoyl-ACP + H+ + Malonyl-[acyl-carrier protein] => 14-methyl-3-oxo-hexa-decanoyl-ACP + acyl carrier protein + CO2 in the cytoplasm. 12-methyl-tetra-decanoyl-ACPmalonyl-[acyl-carrier-protein] C-acyltransferase (decarboxylating) (EC 2.3.1.41), encoded by g.1506.peg.530 and (g.1506.peg.656 or g.1506.peg.2273). MetaNetX MNXR47559.
- 14-methyl-3-oxo-hexa-decanoyl-ACP + H+ + NADPH <=> 14-methyl-3-hydroxy-hexa-decanoyl-ACP + NADP+ in the cytoplasm. 14-methyl-3-oxo-hexa-decanoyl-ACPNADP+ oxidoreductase (EC 1.1.1.100), encoded by g.1506.peg.177 or g.1506.peg.4281 or g.1506.peg.2568 or g.1506.peg.4580 or g.1506.peg.1667 or g.1506.peg.1127 or g.1506.peg.2730 or g.1506.peg.442 or g.1506.peg.3142. MetaNetX MNXR27654.
- 14-methyl-3-hydroxy-hexa-decanoyl-ACP => 14-methyl-trans-hexa-dec-2-enoyl-ACP + H2O in the cytoplasm. 14-methyl-3-hydroxy-hexa-decanoyl-ACP hydro-lyase (EC 4.2.1.59), no gene assigned. MetaNetX MNXR27655.
- 14-methyl-trans-hexa-dec-2-enoyl-ACP + H+ + NADH => 14-methyl-hexa-decanoyl-ACP + NAD+ in the cytoplasm. 14-methyl-trans-hexa-dec-2-enoyl-ACPNAD+ oxidoreductase (A-specific) (EC 1.3.1.9), encoded by g.1506.peg.1152. MetaNetX MNXR27712.
- H+ + NADH + trans-Dec-2-enoyl-[acyl-carrier protein] => Decanoyl-ACP (n-C10:0ACP) + NAD+ in the cytoplasm. enoyl-[acyl-carrier-protein] reductase (NADH) (n-C10:0) (EC 1.3.1.9), encoded by g.1506.peg.1152. MetaNetX MNXR68768.
- Decanoyl-ACP (n-C10:0ACP) + H+ + Malonyl-[acyl-carrier protein] => 3-Oxododecanoyl-[acyl-carrier protein] + acyl carrier protein + CO2 in the cytoplasm. 3-oxoacyl-[acyl-carrier-protein] synthase (n-C12:0) (EC 2.3.1.41), encoded by (g.1506.peg.2273 or g.1506.peg.656) and g.1506.peg.530. MetaNetX MNXR81381.
- 3-Oxododecanoyl-[acyl-carrier protein] + H+ + NADPH <=> (R)-3-Hydroxydodecanoyl-[acyl-carrier protein] + NADP+ in the cytoplasm. 3-oxoacyl-[acyl-carrier-protein] reductase (n-C12:0) (EC 1.1.1.100), encoded by g.1506.peg.2730 or g.1506.peg.1127 or g.1506.peg.3142 or g.1506.peg.442 or g.1506.peg.2568 or g.1506.peg.4281 or g.1506.peg.177 or g.1506.peg.1667 or g.1506.peg.4580 or g.1506.peg.1293. MetaNetX MNXR68184.
- 10-methyl-trans-undec-2-enoyl-ACP + H+ + NADH => 10-methyl-undecanoyl-ACP + NAD+ in the cytoplasm. 10-methyl-trans-undec-2-enoyl-ACPNAD+ oxidoreductase (A-specific) (EC 1.3.1.9), encoded by g.1506.peg.1152. MetaNetX MNXR27722.
- 10-methyl-undecanoyl-ACP + H+ + Malonyl-[acyl-carrier protein] => 12-methyl-3-oxo-tridecanoyl-ACP + acyl carrier protein + CO2 in the cytoplasm. 10-methyl-undecanoyl-ACPmalonyl-[acyl-carrier-protein] C-acyltransferase (decarboxylating) (EC 2.3.1.41), encoded by g.1506.peg.530 and (g.1506.peg.2273 or g.1506.peg.656). MetaNetX MNXR47572.
- 12-methyl-3-oxo-tridecanoyl-ACP + H+ + NADPH <=> 12-methyl-3-hydroxy-tridecanoyl-ACP + NADP+ in the cytoplasm. 12-methyl-3-oxo-tridecanoyl-ACPNADP+ oxidoreductase (EC 1.1.1.100), encoded by g.1506.peg.4580 or g.1506.peg.1667 or g.1506.peg.2568 or g.1506.peg.177 or g.1506.peg.4281 or g.1506.peg.442 or g.1506.peg.3142 or g.1506.peg.2730 or g.1506.peg.1127. MetaNetX MNXR27700.
- H+ + NADH + trans-Dodec-2-enoyl-[acyl-carrier protein] => Dodecanoyl-ACP (n-C12:0ACP) + NAD+ in the cytoplasm. enoyl-[acyl-carrier-protein] reductase (NADH) (n-C12:0) (EC 1.3.1.9), encoded by g.1506.peg.1152. MetaNetX MNXR68770.
- Dodecanoyl-ACP (n-C12:0ACP) + H+ + Malonyl-[acyl-carrier protein] => 3-Oxotetradecanoyl-[acyl-carrier protein] + acyl carrier protein + CO2 in the cytoplasm. 3-oxoacyl-[acyl-carrier-protein] synthase (n-C14:0) (EC 2.3.1.41), encoded by (g.1506.peg.2273 or g.1506.peg.656) and g.1506.peg.530. MetaNetX MNXR81382.
- 3-Oxotetradecanoyl-[acyl-carrier protein] + H+ + NADPH <=> (R)-3-Hydroxytetradecanoyl-[acyl-carrier protein] + NADP+ in the cytoplasm. 3-oxoacyl-[acyl-carrier-protein] reductase (n-C14:0) (EC 1.1.1.100), encoded by g.1506.peg.1667 or g.1506.peg.4580 or g.1506.peg.2568 or g.1506.peg.4281 or g.1506.peg.177 or g.1506.peg.442 or g.1506.peg.3142 or g.1506.peg.2730 or g.1506.peg.1127 or g.1506.peg.1293. MetaNetX MNXR68185.
- H+ + NADH + trans-3-cis-5-dodecenoyl-[acyl-carrier protein] => cis-dodec-5-enoyl-[acyl-carrier protein] (n-C12:1) + NAD+ in the cytoplasm. enoyl-[acyl-carrier-protein] reductase (NADH) (n-C12:1) (EC 1.3.1.9), no gene assigned.
- cis-dodec-5-enoyl-[acyl-carrier protein] (n-C12:1) + H+ + Malonyl-[acyl-carrier protein] => 3-oxo-cis-myristol-7-eoyl-[acyl-carrier protein] + acyl carrier protein + CO2 in the cytoplasm. 3-oxoacyl-[acyl-carrier-protein] synthase (n-C14:1) (EC 2.3.1.41), no gene assigned.
- 12-methyl-trans-tridec-2-enoyl-ACP + H+ + NADH => 12-methyl-tridecanoyl-ACP + NAD+ in the cytoplasm. 12-methyl-trans-tridec-2-enoyl-ACPNAD+ oxidoreductase (A-specific) (EC 1.3.1.9), encoded by g.1506.peg.1152. MetaNetX MNXR27723.
- 12-methyl-tridecanoyl-ACP + H+ + Malonyl-[acyl-carrier protein] => 14-methyl-3-oxo-pentadecanoyl-ACP + acyl carrier protein + CO2 in the cytoplasm. 12-methyl-tridecanoyl-ACPmalonyl-[acyl-carrier-protein] C-acyltransferase (decarboxylating) (EC 2.3.1.41), encoded by g.1506.peg.530 and (g.1506.peg.2273 or g.1506.peg.656). MetaNetX MNXR47573.
- 14-methyl-3-oxo-pentadecanoyl-ACP + H+ + NADPH <=> 14-methyl-3-hydroxy-pentadecanoyl-ACP + NADP+ in the cytoplasm. 14-methyl-3-oxo-pentadecanoyl-ACPNADP+ oxidoreductase (EC 1.1.1.100), encoded by g.1506.peg.4580 or g.1506.peg.1667 or g.1506.peg.177 or g.1506.peg.4281 or g.1506.peg.2568 or g.1506.peg.442 or g.1506.peg.3142 or g.1506.peg.1127 or g.1506.peg.2730. MetaNetX MNXR27704.
- H+ + NADH + trans-Tetradec-2-enoyl-[acyl-carrier protein] => Myristoyl-ACP (n-C14:0ACP) + NAD+ in the cytoplasm. enoyl-[acyl-carrier-protein] reductase (NADH) (n-C14:0) (EC 1.3.1.9), encoded by g.1506.peg.1152. MetaNetX MNXR68773.
- H+ + Malonyl-[acyl-carrier protein] + Myristoyl-ACP (n-C14:0ACP) => 3-Oxohexadecanoyl-[acyl-carrier protein] + acyl carrier protein + CO2 in the cytoplasm. 3-oxoacyl-[acyl-carrier-protein] synthase (n-C16:0) (EC 2.3.1.41), encoded by g.1506.peg.530 and (g.1506.peg.2273 or g.1506.peg.656). MetaNetX MNXR81383.
- 3-Oxohexadecanoyl-[acyl-carrier protein] + H+ + NADPH <=> R-3-hydroxypalmitoyl-[acyl-carrier protein] + NADP+ in the cytoplasm. 3-oxoacyl-[acyl-carrier-protein] reductase (n-C16:0) (EC 1.1.1.100), encoded by g.1506.peg.1127 or g.1506.peg.2730 or g.1506.peg.3142 or g.1506.peg.442 or g.1506.peg.177 or g.1506.peg.4281 or g.1506.peg.2568 or g.1506.peg.4580 or g.1506.peg.1667 or g.1506.peg.1293. MetaNetX MNXR68186.
- 14-methyl-trans-pentadec-2-enoyl-ACP + H+ + NADH => 14-methyl-pentadecanoyl-ACP + NAD+ in the cytoplasm. 14-methyl-trans-pentadec-2-enoyl-ACPNAD+ oxidoreductase (A-specific) (EC 1.3.1.9), encoded by g.1506.peg.1152. MetaNetX MNXR27724.
- H+ + NADH + trans-Hexadec-2-enoyl-[acyl-carrier protein] => NAD+ + Palmitoyl-ACP (n-C16:0ACP) in the cytoplasm. enoyl-[acyl-carrier-protein] reductase (NADH) (n-C16:0) (EC 1.3.1.9), encoded by g.1506.peg.1152. MetaNetX MNXR74372.
- H+ + Malonyl-[acyl-carrier protein] + Palmitoyl-ACP (n-C16:0ACP) => 3-Oxooctadecanoyl-[acyl-carrier protein] + acyl carrier protein + CO2 in the cytoplasm. 3-oxoacyl-[acyl-carrier-protein] synthase (n-C18:0) (EC 2.3.1.41), encoded by (g.1506.peg.2273 or g.1506.peg.656) and g.1506.peg.530. MetaNetX MNXR79893.
- 3-Oxooctadecanoyl-[acyl-carrier protein] + H+ + NADPH <=> (R)-3-Hydroxyoctadecanoyl-[acyl-carrier protein] + NADP+ in the cytoplasm. 3-oxoacyl-[acyl-carrier-protein] reductase (n-C18:0) (EC 1.1.1.100), encoded by g.1506.peg.1127 or g.1506.peg.2730 or g.1506.peg.3142 or g.1506.peg.442 or g.1506.peg.177 or g.1506.peg.4281 or g.1506.peg.2568 or g.1506.peg.4580 or g.1506.peg.1667. MetaNetX MNXR27735.
- H+ + NADH + trans-octadec-2-enoyl-[acyl-carrier protein] => NAD+ + Octadecanoyl-ACP (n-C18:0ACP) in the cytoplasm. enoyl-[acyl-carrier-protein] reductase (NADH) (n-C18:0) (EC 1.3.1.9), encoded by g.1506.peg.1152. MetaNetX MNXR27738.
- But-2-enoyl-[acyl-carrier protein] + H+ + NADH => Butyryl-ACP (n-C4:0ACP) + NAD+ in the cytoplasm. enoyl-[acyl-carrier-protein] reductase (NADH) (n-C4:0) (EC 1.3.1.9), encoded by g.1506.peg.1152.
- Butyryl-ACP (n-C4:0ACP) + H+ + Malonyl-[acyl-carrier protein] => 3-Oxohexanoyl-[acyl-carrier protein] + acyl carrier protein + CO2 in the cytoplasm. 3-oxoacyl-[acyl-carrier-protein] synthase (n-C6:0) (EC 2.3.1.41), encoded by (g.1506.peg.656 or g.1506.peg.2273) and g.1506.peg.530. MetaNetX MNXR81385.
- 3-Oxohexanoyl-[acyl-carrier protein] + H+ + NADPH <=> (R)-3-Hydroxyhexanoyl-[acyl-carrier protein] + NADP+ in the cytoplasm. 3-oxoacyl-[acyl-carrier-protein] reductase (n-C6:0) (EC 1.1.1.100), encoded by g.1506.peg.1667 or g.1506.peg.4580 or g.1506.peg.2568 or g.1506.peg.4281 or g.1506.peg.177 or g.1506.peg.442 or g.1506.peg.3142 or g.1506.peg.2730 or g.1506.peg.1127 or g.1506.peg.1293. MetaNetX MNXR68190.
- 4-methyl-trans-pent-2-enoyl-ACP + H+ + NADH => 4-methyl-pentanoyl-ACP + NAD+ in the cytoplasm. 4-methyl-trans-pent-2-enoyl-ACPNAD+ oxidoreductase (A-specific) (EC 1.3.1.9), encoded by g.1506.peg.1152. MetaNetX MNXR27719.
- 4-methyl-pentanoyl-ACP + H+ + Malonyl-[acyl-carrier protein] => 6-methyl-3-oxo-heptanoyl-ACP + acyl carrier protein + CO2 in the cytoplasm. 4-methyl-pentanoyl-ACPmalonyl-[acyl-carrier-protein] C-acyltransferase (decarboxylating) (EC 2.3.1.41), encoded by g.1506.peg.530 and (g.1506.peg.656 or g.1506.peg.2273). MetaNetX MNXR47569.
- 6-methyl-3-oxo-heptanoyl-ACP + H+ + NADPH <=> 6-methyl-3-hydroxy-heptanoyl-ACP + NADP+ in the cytoplasm. 6-methyl-3-oxo-heptanoyl-ACPNADP+ oxidoreductase (EC 1.1.1.100), encoded by g.1506.peg.1667 or g.1506.peg.4580 or g.1506.peg.2568 or g.1506.peg.4281 or g.1506.peg.177 or g.1506.peg.442 or g.1506.peg.3142 or g.1506.peg.2730 or g.1506.peg.1127. MetaNetX MNXR27688.
- H+ + NADH + trans-Hex-2-enoyl-[acyl-carrier protein] => Hexanoyl-ACP (n-C6:0ACP) + NAD+ in the cytoplasm. enoyl-[acyl-carrier-protein] reductase (NADH) (n-C6:0) (EC 1.3.1.9), encoded by g.1506.peg.1152. MetaNetX MNXR68780.
- H+ + Hexanoyl-ACP (n-C6:0ACP) + Malonyl-[acyl-carrier protein] => 3-Oxooctanoyl-[acyl-carrier protein] + acyl carrier protein + CO2 in the cytoplasm. 3-oxoacyl-[acyl-carrier-protein] synthase (n-C8:0) (EC 2.3.1.41), encoded by (g.1506.peg.2273 or g.1506.peg.656) and g.1506.peg.530. MetaNetX MNXR81386.
- 3-Oxooctanoyl-[acyl-carrier protein] + H+ + NADPH <=> (R)-3-Hydroxyoctanoyl-[acyl-carrier protein] + NADP+ in the cytoplasm. 3-oxoacyl-[acyl-carrier-protein] reductase (n-C8:0) (EC 1.1.1.100), encoded by g.1506.peg.442 or g.1506.peg.3142 or g.1506.peg.2730 or g.1506.peg.1127 or g.1506.peg.4580 or g.1506.peg.1667 or g.1506.peg.2568 or g.1506.peg.177 or g.1506.peg.4281 or g.1506.peg.1293. MetaNetX MNXR68191.
- 6-methyl-trans-hept-2-enoyl-ACP + H+ + NADH => 6-methyl-heptanoyl-ACP + NAD+ in the cytoplasm. 6-methyl-trans-hept-2-enoyl-ACPNAD+ oxidoreductase (A-specific) (EC 1.3.1.9), encoded by g.1506.peg.1152. MetaNetX MNXR27720.
- 6-methyl-heptanoyl-ACP + H+ + Malonyl-[acyl-carrier protein] => 8-methyl-3-oxo-nonanoyl-ACP + acyl carrier protein + CO2 in the cytoplasm. 6-methyl-heptanoyl-ACPmalonyl-[acyl-carrier-protein] C-acyltransferase (decarboxylating) (EC 2.3.1.41), encoded by (g.1506.peg.2273 or g.1506.peg.656) and g.1506.peg.530. MetaNetX MNXR47570.
- 8-methyl-3-oxo-nonanoyl-ACP + H+ + NADPH <=> 8-methyl-3-hydroxy-nonanoyl-ACP + NADP+ in the cytoplasm. 8-methyl-3-oxo-nonanoyl-ACPNADP+ oxidoreductase (EC 1.1.1.100), encoded by g.1506.peg.1667 or g.1506.peg.4580 or g.1506.peg.4281 or g.1506.peg.177 or g.1506.peg.2568 or g.1506.peg.3142 or g.1506.peg.442 or g.1506.peg.1127 or g.1506.peg.2730. MetaNetX MNXR27692.
- H+ + NADH + trans-Oct-2-enoyl-[acyl-carrier protein] => NAD+ + Octanoyl-ACP (n-C8:0ACP) in the cytoplasm. enoyl-[acyl-carrier-protein] reductase (NADH) (n-C8:0) (EC 1.3.1.9), encoded by g.1506.peg.1152. MetaNetX MNXR68782.
- H+ + Malonyl-[acyl-carrier protein] + Octanoyl-ACP (n-C8:0ACP) => 3-Oxodecanoyl-[acyl-carrier protein] + acyl carrier protein + CO2 in the cytoplasm. 3-oxoacyl-[acyl-carrier-protein] synthase (n-C10:0) (EC 2.3.1.41), encoded by g.1506.peg.530 and (g.1506.peg.656 or g.1506.peg.2273). MetaNetX MNXR81380.
- 3-Oxodecanoyl-[acyl-carrier protein] + H+ + NADPH <=> (R)-3-Hydroxydecanoyl-[acyl-carrier protein] + NADP+ in the cytoplasm. 3-oxoacyl-[acyl-carrier-protein] reductase (n-C10:0) (EC 1.1.1.100), encoded by g.1506.peg.2568 or g.1506.peg.4281 or g.1506.peg.177 or g.1506.peg.1667 or g.1506.peg.4580 or g.1506.peg.2730 or g.1506.peg.1127 or g.1506.peg.3142 or g.1506.peg.442 or g.1506.peg.1293. MetaNetX MNXR68183.
- 8-methyl-trans-non-2-enoyl-ACP + H+ + NADH => 8-methyl-nonanoyl-ACP + NAD+ in the cytoplasm. 8-methyl-trans-non-2-enoyl-ACPNAD+ oxidoreductase (A-specific) (EC 1.3.1.9), encoded by g.1506.peg.1152. MetaNetX MNXR27721.
- 8-methyl-nonanoyl-ACP + H+ + Malonyl-[acyl-carrier protein] => 10-methyl-3-oxo-undecanoyl-ACP + acyl carrier protein + CO2 in the cytoplasm. 8-methyl-nonanoyl-ACPmalonyl-[acyl-carrier-protein] C-acyltransferase (decarboxylating) (EC 2.3.1.41), encoded by (g.1506.peg.656 or g.1506.peg.2273) and g.1506.peg.530. MetaNetX MNXR47571.
- 10-methyl-3-oxo-undecanoyl-ACP + H+ + NADPH <=> 10-methyl-3-hydroxy-undecanoyl-ACP + NADP+ in the cytoplasm. 10-methyl-3-oxo-undecanoyl-ACPNADP+ oxidoreductase (EC 1.1.1.100), encoded by g.1506.peg.177 or g.1506.peg.4281 or g.1506.peg.2568 or g.1506.peg.4580 or g.1506.peg.1667 or g.1506.peg.1127 or g.1506.peg.2730 or g.1506.peg.3142 or g.1506.peg.442. MetaNetX MNXR27696.
- 2-Methylprop-2-enoyl-CoA + H2O => (S)-3-Hydroxyisobutyryl-CoA in the cytoplasm. 3-hydroxyacyl-CoA dehydratase (3-hydroxyisobutyryl-CoA) (EC 4.2.1.17), encoded by g.1506.peg.162 or g.1506.peg.3258 or g.1506.peg.718 or g.1506.peg.2048 or g.1506.peg.2009. MetaNetX MNXR32870.
- (R)-3-hydroxybutanoyl-CoA(4-) <=> crotonoyl-CoA(4-) + H2O in the cytoplasm. 3-hydroxyacyl-CoA ((R)-3-hydroxybutanoyl-CoA) (EC 4.2.1.55), encoded by g.1506.peg.4277. MetaNetX MNXR154.
- (S)-3-hydroxybutanoyl-CoA(4-) <=> crotonoyl-CoA(4-) + H2O in the cytoplasm. 3-hydroxyacyl-CoA dehydratase (3-hydroxybutanoyl-CoA) (EC 4.2.1.17), encoded by g.1506.peg.162 or g.1506.peg.718 or g.1506.peg.3258 or g.1506.peg.2009 or g.1506.peg.2048. MetaNetX MNXR1863.
- 2-methylcrotonoyl-CoA(4-) + H2O <=> (2S,3S)-3-hydroxy-2-methylbutanoyl-CoA(4-) in the cytoplasm. 2-Methylprop-2-enoyl-CoA (2-Methylbut-2-enoyl-CoA) (EC 4.2.1.17), encoded by g.1506.peg.2048 or g.1506.peg.2009 or g.1506.peg.3258 or g.1506.peg.718 or g.1506.peg.162 or g.1506.peg.4040. MetaNetX MNXR1873.
- (2S,3S)-3-hydroxy-2-methylbutanoyl-CoA(4-) + NAD+ <=> 2-methylacetoacetyl-CoA(4-) + H+ + NADH in the cytoplasm. 3-hydroxyacyl-CoA dehydrogenase (2-Methylacetoacetyl-CoA) (EC 1.1.1.35), encoded by ((g.1506.peg.4272 or g.1506.peg.1806 or g.1506.peg.4040) and g.1506.peg.4040) or g.1506.peg.4272 or g.1506.peg.4040 or g.1506.peg.1806. MetaNetX MNXR2909.
- ATP + CoA + tetradecanoate (n-C14:0) <=> AMP + Diphosphate + Tetradecanoyl-CoA (n-C14:0CoA) in the cytoplasm. fatty-acid--CoA ligase (tetradecanoate), encoded by g.1506.peg.429 or g.1506.peg.2671 or g.1506.peg.2594 or g.1506.peg.3649 or g.1506.peg.3886 or g.1506.peg.4494 or g.1506.peg.159. MetaNetX MNXR99145.
- ATP + CoA + Hexadecanoate (n-C16:0) => AMP + Palmitoyl-CoA (n-C16:0CoA) + Diphosphate in the cytoplasm. C160 Fatty Acid Activation (EC 6.2.1.3), encoded by g.1506.peg.159 or g.1506.peg.3886 or g.1506.peg.4494 or g.1506.peg.2594 or g.1506.peg.2671 or g.1506.peg.429 or g.1506.peg.3649 or g.1506.peg.159.
- ATP + CoA + Hexadecenoate (n-C16:1) <=> AMP + Hexadecenoyl-CoA (n-C16:1CoA) + Diphosphate in the cytoplasm. Fatty-Acid- Coenzyme A Ligase (Hexadecenoate), encoded by g.1506.peg.3649 or g.1506.peg.2671 or g.1506.peg.429 or g.1506.peg.2594 or g.1506.peg.3886 or g.1506.peg.4494 or g.1506.peg.159. MetaNetX MNXR99156.
- ATP + CoA + octadecanoate (n-C18:0) => AMP + Diphosphate + Stearoyl-CoA (n-C18:0CoA) in the cytoplasm. C180 Fatty Acid Activation (EC 6.2.1.3), encoded by g.1506.peg.159 or g.1506.peg.2671 or g.1506.peg.3649 or g.1506.peg.429 or g.1506.peg.2594 or g.1506.peg.3886 or g.1506.peg.4494.
- ATP + CoA + octadecenoate (n-C18:1) => AMP + Octadecenoyl-CoA (n-C18:1CoA) + Diphosphate in the cytoplasm. C181 Fatty Acid Activation (EC 6.2.1.3), encoded by g.1506.peg.4494 or g.1506.peg.3886 or g.1506.peg.3649 or g.1506.peg.2671 or g.1506.peg.429 or g.1506.peg.2594 or g.1506.peg.159.
- ATP + CoA + Fatty acid (Anteiso-C15:0) <=> fa4coa,Anteiso-C15:0 CoA Anteisopentadecanoyl-CoA + AMP + Diphosphate in the cytoplasm. fatty-acid--CoA ligase (ANTEISO15) (EC 6.2.1.3), encoded by g.1506.peg.159 or g.1506.peg.429 or g.1506.peg.2671 or g.1506.peg.2594 or g.1506.peg.3649 or g.1506.peg.4494 or g.1506.peg.3886. MetaNetX MNXR27602.
- ATP + CoA + Fatty acid (Anteiso-C17:0) <=> fa12coa,Anteiso-C17:0 CoA Anteisoheptadecanoyl-CoA + AMP + Diphosphate in the cytoplasm. fatty-acid--CoA ligase (ANTEISO17) (EC 6.2.1.3), encoded by g.1506.peg.3886 or g.1506.peg.4494 or g.1506.peg.2594 or g.1506.peg.2671 or g.1506.peg.429 or g.1506.peg.3649 or g.1506.peg.159. MetaNetX MNXR27605.
- ATP + CoA + Fatty acid (Iso-C14:0) <=> AMP + fa1coa,Iso-C14:0 CoA Isotetradecanoyl-CoA + Diphosphate in the cytoplasm. fatty-acid--CoA ligase (ISO14) (EC 6.2.1.3), encoded by g.1506.peg.159 or g.1506.peg.3886 or g.1506.peg.4494 or g.1506.peg.2671 or g.1506.peg.429 or g.1506.peg.2594 or g.1506.peg.3649. MetaNetX MNXR27601.
- ATP + CoA + Fatty acid (Iso-C15:0) <=> AMP + fa3coa,Iso-C15:0 CoA Isopentadecanoyl-CoA + Diphosphate in the cytoplasm. fatty-acid--CoA ligase (ISO15) (EC 6.2.1.3), encoded by g.1506.peg.159 or g.1506.peg.429 or g.1506.peg.2671 or g.1506.peg.2594 or g.1506.peg.3649 or g.1506.peg.3886 or g.1506.peg.4494. MetaNetX MNXR27603.
- ATP + CoA + Fatty acid (iso-C16:0) <=> AMP + fa6coa,Iso-C16:0 CoA Isohexadecanoyl-CoA + Diphosphate in the cytoplasm. fatty-acid--CoA ligase (ISO16) (EC 6.2.1.3), encoded by g.1506.peg.159 or g.1506.peg.4494 or g.1506.peg.3886 or g.1506.peg.429 or g.1506.peg.2671 or g.1506.peg.3649 or g.1506.peg.2594. MetaNetX MNXR27604.
- ATP + CoA + Fatty acid (Iso-C17:0) <=> AMP + fa11coa, Iso-C17:0 CoA Isoheptadecanoyl-CoA + Diphosphate in the cytoplasm. fatty-acid--CoA ligase (ISO17) (EC 6.2.1.3), encoded by g.1506.peg.159 or g.1506.peg.3886 or g.1506.peg.4494 or g.1506.peg.3649 or g.1506.peg.2671 or g.1506.peg.429 or g.1506.peg.2594. MetaNetX MNXR27606.
- Acetoacetyl-CoA + H+ + NADH <=> (S)-3-hydroxybutanoyl-CoA(4-) + NAD+ in the cytoplasm. 3-hydroxyacyl-CoA dehydrogenase (acetoacetyl-CoA) (EC 1.1.1.35), encoded by (g.1506.peg.4040 and (g.1506.peg.1806 or g.1506.peg.4040 or g.1506.peg.4272)) or g.1506.peg.1806 or g.1506.peg.4040 or g.1506.peg.4272. MetaNetX MNXR2899.
- 3-Oxohexanoyl-CoA + H+ + NADH <=> (S)-3-Hydroxyhexanoyl-CoA + NAD+ in the cytoplasm. 3-hydroxyacyl-CoA dehydrogenase (3-oxohexanoyl-CoA) (EC 1.1.1.35), encoded by (g.1506.peg.4040 and (g.1506.peg.4272 or g.1506.peg.1806 or g.1506.peg.4040)) or g.1506.peg.4040 or g.1506.peg.1806 or g.1506.peg.4272. MetaNetX MNXR2901.
- 3-Oxooctanoyl-CoA + H+ + NADH <=> (S)-3-Hydroxyoctanoyl-CoA + NAD+ in the cytoplasm. 3-hydroxyacyl-CoA dehydrogenase (3-oxooctanoyl-CoA) (EC 1.1.1.35), encoded by ((g.1506.peg.4272 or g.1506.peg.4040 or g.1506.peg.1806) and g.1506.peg.4040) or g.1506.peg.4272 or g.1506.peg.1806 or g.1506.peg.4040. MetaNetX MNXR2902.
- (S)-3-Hydroxyoctanoyl-CoA <=> H2O + trans-Oct-2-enoyl-CoA in the cytoplasm. 3-hydroxyacyl-CoA dehydratase (3-hydroxyoctanoyl-CoA) (EC 4.2.1.17), encoded by g.1506.peg.2009 or g.1506.peg.2048 or g.1506.peg.162 or g.1506.peg.3258 or g.1506.peg.718. MetaNetX MNXR1867.
- 3-Oxodecanoyl-CoA + H+ + NADH <=> (S)-3-Hydroxydecanoyl-CoA + NAD+ in the cytoplasm. 3-hydroxyacyl-CoA dehydrogenase (3-oxodecanoyl-CoA) (EC 1.1.1.35), encoded by (g.1506.peg.4040 and (g.1506.peg.4272 or g.1506.peg.1806 or g.1506.peg.4040)) or g.1506.peg.4040 or g.1506.peg.1806 or g.1506.peg.4272. MetaNetX MNXR2903.
- (S)-3-Hydroxydecanoyl-CoA <=> trans-Dec-2-enoyl-CoA + H2O in the cytoplasm. 3-hydroxyacyl-CoA dehydratase (3-hydroxydecanoyl-CoA) (EC 4.2.1.17), encoded by g.1506.peg.2048 or g.1506.peg.2009 or g.1506.peg.162 or g.1506.peg.3258 or g.1506.peg.718. MetaNetX MNXR1868.
- 3-Oxododecanoyl-CoA + H+ + NADH <=> (S)-3-Hydroxydodecanoyl-CoA + NAD+ in the cytoplasm. 3-hydroxyacyl-CoA dehydrogenase (3-oxododecanoyl-CoA) (EC 1.1.1.35), encoded by ((g.1506.peg.4272 or g.1506.peg.1806 or g.1506.peg.4040) and g.1506.peg.4040) or g.1506.peg.4272 or g.1506.peg.4040 or g.1506.peg.1806. MetaNetX MNXR2904.
- (S)-3-Hydroxydodecanoyl-CoA <=> trans-Dodec-2-enoyl-CoA + H2O in the cytoplasm. 3-hydroxyacyl-CoA dehydratase (3-hydroxydodecanoyl-CoA) (EC 4.2.1.17), encoded by g.1506.peg.162 or g.1506.peg.3258 or g.1506.peg.718 or g.1506.peg.2009 or g.1506.peg.2048. MetaNetX MNXR1869.
- 3-Oxotetradecanoyl-CoA + H+ + NADH <=> (S)-3-Hydroxytetradecanoyl-CoA + NAD+ in the cytoplasm. 3-hydroxyacyl-CoA dehydrogenase (3-oxotetradecanoyl-CoA) (EC 1.1.1.35), encoded by ((g.1506.peg.4272 or g.1506.peg.1806 or g.1506.peg.4040) and g.1506.peg.4040) or g.1506.peg.4272 or g.1506.peg.4040 or g.1506.peg.1806. MetaNetX MNXR2905.
- (S)-3-Hydroxytetradecanoyl-CoA <=> H2O + trans-Tetradec-2-enoyl-CoA in the cytoplasm. 3-hydroxyacyl-CoA dehydratase (3-hydroxytetradecanoyl-CoA) (EC 4.2.1.17), encoded by g.1506.peg.2048 or g.1506.peg.2009 or g.1506.peg.162 or g.1506.peg.3258 or g.1506.peg.718. MetaNetX MNXR1870.
- 3-oxopalmitoyl-CoA(4-) + H+ + NADH <=> (S)-3-Hydroxyhexadecanoyl-CoA + NAD+ in the cytoplasm. 3-hydroxyacyl-CoA dehydrogenase (3-oxohexadecanoyl-CoA) (EC 1.1.1.35), encoded by ((g.1506.peg.4272 or g.1506.peg.1806 or g.1506.peg.4040) and g.1506.peg.4040) or g.1506.peg.4272 or g.1506.peg.1806 or g.1506.peg.4040. MetaNetX MNXR2906.
- (S)-3-Hydroxyhexadecanoyl-CoA <=> H2O + trans-Hexadec-2-enoyl-CoA in the cytoplasm. 3-hydroxyacyl-CoA dehydratase (3-hydroxyhexadecanoyl-CoA) (EC 4.2.1.17), encoded by g.1506.peg.2048 or g.1506.peg.2009 or g.1506.peg.718 or g.1506.peg.3258 or g.1506.peg.162. MetaNetX MNXR1871.
- (3S)-3-Hydroxyadipyl-CoA + NAD+ => H+ + NADH + 3-Oxoadipyl-CoA in the cytoplasm. 3-hydroxyadipyl-CoA dehydrogenase (NADH) (EC 1.1.1.35), encoded by ((g.1506.peg.1806 or g.1506.peg.4040 or g.1506.peg.4272) and g.1506.peg.4040) or g.1506.peg.1806 or g.1506.peg.4040 or g.1506.peg.4272. MetaNetX MNXR60328.
- Acetyl-ACP + H+ + Malonyl-[acyl-carrier protein] => acyl carrier protein + Acetoacetyl-ACP + CO2 in the cytoplasm. beta-ketoacyl-ACP synthase (EC 2.3.1.41), encoded by (g.1506.peg.656 or g.1506.peg.2273) and g.1506.peg.530. MetaNetX MNXR83172.
- Acetoacetyl-ACP + H+ + NADPH <=> (3R)-3-Hydroxyacyl-[acyl-carrier protein] + NADP+ in the cytoplasm. 3-oxoacyl-[acyl-carrier-protein] reductase (n-C4:0) (EC 1.1.1.100), encoded by g.1506.peg.442 or g.1506.peg.3142 or g.1506.peg.2730 or g.1506.peg.1127 or g.1506.peg.4580 or g.1506.peg.1667 or g.1506.peg.2568 or g.1506.peg.177 or g.1506.peg.4281 or g.1506.peg.1293. MetaNetX MNXR74285.
- 3-Oxostearoyl-ACP + H+ + NADPH => 3-Hydroxystearoyl-ACP + NADP+ in the cytoplasm. Fatty Acid Synthase Polyunsaturated Fatty Acid Biosynthesis (EC 2.3.1.85), encoded by g.1506.peg.1293. MetaNetX MNXR68187.

Genes: g.1506.peg.2568, g.1506.peg.4281, g.1506.peg.177, g.1506.peg.1667, g.1506.peg.4580, g.1506.peg.2730, g.1506.peg.1127, g.1506.peg.3142, g.1506.peg.442, g.1506.peg.1293, g.1506.peg.530, g.1506.peg.656, g.1506.peg.2273, g.1506.peg.1152, g.1506.peg.162, g.1506.peg.718, g.1506.peg.3258, g.1506.peg.2009, g.1506.peg.2048, g.1506.peg.4277, g.1506.peg.4040, g.1506.peg.429, g.1506.peg.2671, g.1506.peg.2594, g.1506.peg.3649, g.1506.peg.3886, g.1506.peg.4494, g.1506.peg.159, g.1506.peg.1806, g.1506.peg.4272